Cardiolipin Biosynthesis CL(a-13:0/i-18:0/i-17:0/i-21:0) (SMP0047402, PW048308)

Organism: Homo sapiens
Category: Disease

Description
Cardiolipin (CL) is an important component of the inner mitochondrial membrane where it constitutes about 20% of the total lipid composition. It is essential for the optimal function of numerous enzymes that are involved in mitochondrial energy metabolism. (Wikipedia) Cardiolipin biosynthesis occurs mainly in the mitochondria, but there also exists an alternative synthesis route for CDP-diacylglycerol that takes place in the endoplasmic reticulum. This second route may supplement this pathway. All membrane-localized enzymes are coloured dark green in the image. First, dihydroxyacetone phosphate (or glycerone phosphate) from glycolysis is used by the cytosolic enzyme glycerol-3-phosphate dehydrogenase [NAD(+)] to synthesize sn-glycerol 3-phosphate. Second, the mitochondrial outer membrane enzyme glycerol-3-phosphate acyltransferase esterifies an acyl-group to the sn-1 position of sn-glycerol 3-phosphate to form 1-acyl-sn-glycerol 3-phosphate (lysophosphatidic acid or LPA). Third, the enzyme 1-acyl-sn-glycerol-3-phosphate acyltransferase converts LPA into phosphatidic acid (PA or 1,2-diacyl-sn-glycerol 3-phosphate) by esterifying an acyl-group to the sn-2 position of the glycerol backbone. PA is then transferred to the inner mitochondrial membrane to continue cardiolipin synthesis. Fourth, magnesium-dependent phosphatidate cytidylyltransferase catalyzes the conversion of PA into CDP-diacylglycerol. Fifth, CDP-diacylglycerol--glycerol-3-phosphate 3-phosphatidyltransferase synthesizes phosphatidylglycerophosphate (PGP). Sixth, phosphatidylglycerophosphatase and protein-tyrosine phosphatase dephosphorylates PGP to form phosphatidylglycerol (PG). Last, cardiolipin synthase catalyzes the synthesis of cardiolipin by transferring a phosphatidyl group from a second CDP-diacylglycerol to PG. It requires a divalent metal cation cofactor. Newly synthesized cardiolipins undergo remodeling, a process carried out by the enzyme tafazzin. A mutated tafazzin gene disrupts this post-synthetic remodeling and causes Barth syndrome (BTHS), an X-linked human disease (PMID: 16973164). BTHS patients seem to lack acyl specificity and consequently, many potential cardiolipin species can exist (PMID: 16226238).

Reactions
1. NADH + Dihydroxyacetone phosphate + Hydrogen Ion => NAD + Glycerol 3-phosphate; catalyst: Glycerol-3-phosphate dehydrogenase [NAD(+)], cytoplasmic (GPD1)
2. Anteisotridecanoyl-CoA + Glycerol 3-phosphate => Coenzyme A + LPA(a-13:0/0:0); catalyst: Glycerol-3-phosphate acyltransferase 1, mitochondrial (GPAM)
3. Isooctadecanoyl-CoA + LPA(a-13:0/0:0) => Coenzyme A + PA(a-13:0/i-18:0); catalyst: 1-acyl-sn-glycerol-3-phosphate acyltransferase epsilon (AGPAT5)
4. Cytidine triphosphate + PA(a-13:0/i-18:0) => CDP-DG(a-13:0/i-18:0) + Pyrophosphate; catalyst: Phosphatidate cytidylyltransferase 2 (CDS2); EC 2.7.7.41
5. CDP-DG(a-13:0/i-18:0) + Glycerol 3-phosphate => Cytidine monophosphate + PGP(a-13:0/i-18:0); catalyst: CDP-diacylglycerol--glycerol-3-phosphate 3-phosphatidyltransferase, mitochondrial (PGS1); EC 2.7.8.5
6. Water + PGP(a-13:0/i-18:0) => PG(a-13:0/i-18:0) + Phosphate; catalyst: Phosphatidylglycerophosphatase and protein-tyrosine phosphatase 1 (PTPMT1)
7. PG(a-13:0/i-18:0) + CDP-DG(i-17:0/i-21:0) => Cytidine monophosphate + CL(a-13:0/i-18:0/i-17:0/i-21:0); catalyst: Cardiolipin synthase (CRLS1)

Linked pathways
Glycolysis via Dihydroxyacetone phosphate

Proteins
Phosphatidate cytidylyltransferase 2 (CDS2, O95674); Cardiolipin synthase (CRLS1, Q9UJA2); CDP-diacylglycerol--glycerol-3-phosphate 3-phosphatidyltransferase, mitochondrial (PGS1, Q32NB8); Glycerol-3-phosphate acyltransferase 1, mitochondrial (GPAM, Q9HCL2); Glycerol-3-phosphate dehydrogenase [NAD(+)], cytoplasmic (GPD1, P21695); Phosphatidylglycerophosphatase and protein-tyrosine phosphatase 1 (PTPMT1, Q8WUK0); 1-acyl-sn-glycerol-3-phosphate acyltransferase epsilon (AGPAT5, Q9NUQ2)

Metabolites
Anteisotridecanoyl-CoA; CDP-DG(a-13:0/i-18:0); CDP-DG(i-17:0/i-21:0); CL(a-13:0/i-18:0/i-17:0/i-21:0); Coenzyme A; Cytidine monophosphate; Cytidine triphosphate; Dihydroxyacetone phosphate; Glycerol 3-phosphate; Hydrogen Ion; Isooctadecanoyl-CoA; LPA(a-13:0/0:0); NAD; NADH; PA(a-13:0/i-18:0); PG(a-13:0/i-18:0); PGP(a-13:0/i-18:0); Phosphate; Pyrophosphate; Water

References
PMID 16678169, PMID 21173190, PMID 22409430, PMID 18238778, PMID 16460752, PMID 24549054, PMID 7772607, PMID 14702039, PMID 17974005